Exchange and demand reactions in Clostridium baratii str. Sullivan
Subsystem of 1415775.6 (emmamglass/PATHGENN), a genome-scale metabolic model of Clostridium baratii str. Sullivan. It holds 42 reactions.

Boundary reactions, extracellular, both ways: Thyminose; Cl-; HYXN; L-Proline; PAN; L-Tyrosine; Mg; Mn2+; Co2+; Nicotinamide; Riboflavin; L-Aspartate; Pyridoxol; L-Lysine; L-Isoleucine; L-Valine; L-Leucine; L-Tryptophan; BIOT; L-Glutamate; L-Histidine; Cytosine; L-Methionine; L-Arginine; Folate; Na+; K+; Phosphate; Ca2+; L-Cysteine; Fe2+; L-Alanine; L-Asparagine; L-Glutamine; Glycine; L-Phenylalanine; L-Serine; L-Threonine; D-Glucose.
Boundary reactions, cytosol, leaves the system: Biomass.
Boundary reactions, cytosol, both ways: Nitrate; Sulfite.